A KEGG organism pathway
Organism: Leclercia sp. Colony189 (Prokaryotes > Bacteria > Enterobacteria > Leclercia)
The steps and any description are KEGG's general ones. This genome's genes are matched to them by orthology.

[Reaction sequence 1]
(1) L-Aspartate => 4-Phospho-L-aspartate. ATP + L-Aspartate <=> ADP + 4-Phospho-L-aspartate (R00480, EC 2.7.2.4). Catalysed by aspartate kinase: lysC (GNG29_01120); bifunctional aspartokinase / homoserine dehydrogenase 1: thrA (GNG29_03550); bifunctional aspartokinase / homoserine dehydrogenase 2: metL (GNG29_22420).
(2) 4-Phospho-L-aspartate => L-Aspartate 4-semialdehyde. L-Aspartate 4-semialdehyde + Orthophosphate + NADP+ <=> 4-Phospho-L-aspartate + NADPH + H+ (R02291, EC 1.2.1.11). Catalysed by aspartate-semialdehyde dehydrogenase: asd (GNG29_21370).
(3) L-Aspartate 4-semialdehyde => (2S,4S)-4-Hydroxy-2,3,4,5-tetrahydrodipicolinate. L-Aspartate 4-semialdehyde + Pyruvate <=> (2S,4S)-4-Hydroxy-2,3,4,5-tetrahydrodipicolinate + H2O (R10147, EC 4.3.3.7). Catalysed by 4-hydroxy-tetrahydrodipicolinate synthase: GNG29_10685, GNG29_11855, dapA (GNG29_16460).
(4) (2S,4S)-4-Hydroxy-2,3,4,5-tetrahydrodipicolinate => 2,3,4,5-Tetrahydrodipicolinate. 2,3,4,5-Tetrahydrodipicolinate + NAD+ + H2O <=> (2S,4S)-4-Hydroxy-2,3,4,5-tetrahydrodipicolinate + NADH + H+ (R04198, EC 1.17.1.8). Catalysed by 4-hydroxy-tetrahydrodipicolinate reductase: dapB (GNG29_03715). Alternatively: 2,3,4,5-Tetrahydrodipicolinate + NADP+ + H2O <=> (2S,4S)-4-Hydroxy-2,3,4,5-tetrahydrodipicolinate + NADPH + H+ (R04199, EC 1.17.1.8). Catalysed by 4-hydroxy-tetrahydrodipicolinate reductase: dapB.
(5) 2,3,4,5-Tetrahydrodipicolinate => N-Succinyl-2-L-amino-6-oxoheptanedioate. Succinyl-CoA + 2,3,4,5-Tetrahydrodipicolinate + H2O <=> CoA + N-Succinyl-2-L-amino-6-oxoheptanedioate (R04365, EC 2.3.1.117). Catalysed by 2,3,4,5-tetrahydropyridine-2,6-dicarboxylate N-succinyltransferase: dapD (GNG29_04290).
(6) N-Succinyl-2-L-amino-6-oxoheptanedioate <=> N-Succinyl-LL-2,6-diaminoheptanedioate. N-Succinyl-LL-2,6-diaminoheptanedioate + 2-Oxoglutarate <=> N-Succinyl-2-L-amino-6-oxoheptanedioate + L-Glutamate (R04475, EC 2.6.1.17). Catalysed by acetylornithine/N-succinyldiaminopimelate aminotransferase: astC (GNG29_21095).
(7) N-Succinyl-LL-2,6-diaminoheptanedioate => LL-2,6-Diaminoheptanedioate. N-Succinyl-LL-2,6-diaminoheptanedioate + H2O <=> Succinate + LL-2,6-Diaminoheptanedioate (R02734, EC 3.5.1.18). Catalysed by succinyl-diaminopimelate desuccinylase: dapE (GNG29_16425).
(8) LL-2,6-Diaminoheptanedioate <=> meso-2,6-Diaminoheptanedioate (R02735, EC 5.1.1.7). Catalysed by diaminopimelate epimerase: dapF (GNG29_22065).
(9) meso-2,6-Diaminoheptanedioate => L-Lysine. meso-2,6-Diaminoheptanedioate <=> L-Lysine + CO2 (R00451, EC 4.1.1.20). Catalysed by diaminopimelate decarboxylase: lysA (GNG29_18600).

[Further reactions]
- meso-2,6-Diaminoheptanedioate => UDP-N-acetylmuramoyl-L-alanyl-gamma-D-glutamyl-meso-2,6-diaminopimelate. ATP + UDP-N-acetylmuramoyl-L-alanyl-D-glutamate + meso-2,6-Diaminoheptanedioate <=> ADP + Orthophosphate + UDP-N-acetylmuramoyl-L-alanyl-gamma-D-glutamyl-meso-2,6-diaminopimelate (R02788, EC 6.3.2.13). Catalysed by UDP-N-acetylmuramoyl-L-alanyl-D-glutamate--2,6-diaminopimelate ligase: murE (GNG29_03925).
- UDP-N-acetylmuramoyl-L-alanyl-gamma-D-glutamyl-meso-2,6-diaminopimelate => UDP-N-acetylmuramoyl-L-alanyl-D-glutamyl-6-carboxy-L-lysyl-D-alanyl-D-alanine. ATP + UDP-N-acetylmuramoyl-L-alanyl-gamma-D-glutamyl-meso-2,6-diaminopimelate + D-Alanyl-D-alanine <=> ADP + Orthophosphate + UDP-N-acetylmuramoyl-L-alanyl-D-glutamyl-6-carboxy-L-lysyl-D-alanyl-D-alanine (R04617, EC 6.3.2.10). Catalysed by UDP-N-acetylmuramoyl-tripeptide--D-alanyl-D-alanine ligase: murF (GNG29_03930).
- L-Homoserine <=> L-Aspartate 4-semialdehyde. L-Homoserine + NAD+ <=> L-Aspartate 4-semialdehyde + NADH + H+ (R01773, EC 1.1.1.3). Catalysed by bifunctional aspartokinase / homoserine dehydrogenase 1: thrA; bifunctional aspartokinase / homoserine dehydrogenase 2: metL.
- L-Homoserine <=> L-Aspartate 4-semialdehyde. L-Homoserine + NADP+ <=> L-Aspartate 4-semialdehyde + NADPH + H+ (R01775, EC 1.1.1.3). Catalysed by bifunctional aspartokinase / homoserine dehydrogenase 1: thrA; bifunctional aspartokinase / homoserine dehydrogenase 2: metL.

The pathway described above: Lysine biosynthesis - Leclercia sp. Colony189
KEGG pathway ler00300
Class: Metabolism > Amino acid metabolism

[Modules complete in this genome]
- Lysine biosynthesis, succinyl-DAP pathway, aspartate => lysine (M00016)
